MAG1 (Sahak212/metabolic_models): L-tryptophan biosynthesis
Organism: an organism or community that the file does not name
3 reactions and 4 genes.

1. N-(5-Phospho-D-ribosyl)anthranilate:pyrophosphate phosphoribosyl-transferase (rxn00791_c0), EC 2.4.2.18
   PRPP + Anthranilate => H+ + PPi + N-5-phosphoribosyl-anthranilate  (cytosol)
   Genes: gnl_Prokka_MAG1_2_1245290_1244328
   KEGG R01073; MetaNetX MNXR95842

2. (1S,2R)-1-C-(indol-3-yl)glycerol 3-phosphate D-glyceraldehyde-3-phosphate-lyase (rxn01682_c0), EC 4.2.1.20
   Indoleglycerol phosphate <=> indol + Glyceraldehyde3-phosphate  (cytosol)
   Genes: gnl_Prokka_MAG1_2_1241787_1241011 and (gnl_Prokka_MAG1_2_1242938_1241793 or gnl_Prokka_MAG1_2_1248679_1247441)
   KEGG R02340; MetaNetX MNXR99889

3. L-serine hydro-lyase (adding indole; L-tryptophan-forming) (rxn00474_c0), EC 4.2.1.20
   L-Serine + indol => H2O + L-Tryptophan  (cytosol)
   Genes: gnl_Prokka_MAG1_2_1241787_1241011 and (gnl_Prokka_MAG1_2_1242938_1241793 or gnl_Prokka_MAG1_2_1248679_1247441)
   KEGG R00674; MetaNetX MNXR104946

Genes: gnl_Prokka_MAG1_2_1241787_1241011, gnl_Prokka_MAG1_2_1242938_1241793, gnl_Prokka_MAG1_2_1248679_1247441, gnl_Prokka_MAG1_2_1245290_1244328